Generated by homology with MetaCyc database (JunGeng/Microbiota-D3): nicotine degradation II (pyrrolidine pathway)
Organism: Alistipes putredinis DSM 17216
3 reactions and 1 gene.

reaction | equation | compartment | EC | gene rule | PMID
pesudooxynicotine oxidase;pseudooxynicotine oxidase | pseudooxynicotine + oxygen + H2O → 4-oxo-4-(pyridin-3-yl)butanal + hydrogen peroxide + methylamine | system | 1.4.3.24 | ALIPUT_RS02675 | -
3-succinoylsemialdehyde-pyridine dehydrogenase | 4-oxo-4-(pyridin-3-yl)butanal + NADP+ + H2O → 4-oxo-4-(3-pyridyl)-butanoate + NADPH + 2 H+ | system | 1.2.1.83 | ALIPUT_RS02675 | -
nicotine dehydrogenase | an oxidized electron carrier + (S)-nicotine → N-methylmyosmine + A(H2) | system | - | ALIPUT_RS02675 | 19060159